Glycosylphosphatidylinositol (GPI)-anchor biosynthesis in Yarrowia lipolytica CLIB122
Subsystem of blankName (bioengtaltech/eciYali5-GEM), a genome-scale metabolic model of Yarrowia lipolytica CLIB122. It holds 7 reactions and 9 genes.

1. GPI-anchor assembly, step 2
   H2O + 6-(N-acetyl-alpha-D-glucosaminyl)-1-phosphatidyl-1D-myo-inositol <=> H+_p+1 + 6-(alpha-D-glucosaminyl)-1-phosphatidyl-1D-myo-inositol + acetate  (endoplasmic reticulum)
   Genes: YALI0E21934g

2. acylation of GPI inositol at 2 position, GPI-anchor assembly, step 3
   6-(alpha-D-glucosaminyl)-1-phosphatidyl-1D-myo-inositol + palmitoyl-CoA <=> 6-(alpha-D-glucosaminyl)-O-acyl-1-phosphatidyl-1D-myo-inositol + coenzyme A  (endoplasmic reticulum)
   Genes: YALI0C23793g

3. GPI-anchor assembly, step 5
   6-(alpha-D-glucosaminyl)-O-acyl-1-phosphatidyl-1D-myo-inositol + dolichyl D-mannosyl phosphate_C26H47O9P(C5H8)n <=> dolichyl phosphate_C20H37O4P(C5H8)n + 6-O-[alpha-D-mannosyl-(1-4)-alpha-D-glucosaminyl]-O-acyl-1-phosphatidyl-1D-myo-inositol  (endoplasmic reticulum)
   Genes: YALI0A20922g and YALI0E17391g

4. GPI-anchor assembly, step 7
   dolichyl D-mannosyl phosphate_C26H47O9P(C5H8)n + 6-O-{2-O-[(2-aminoethyl)phosphoryl]-alpha-D-mannosyl-(1-4)-alpha-D-glucosaminyl}-O-acyl-1-phosphatidyl-1D-myo-inositol <=> dolichyl phosphate_C20H37O4P(C5H8)n + 6-O-{alpha-D-mannosyl-(1-6)-2-O-[(2-aminoethyl)phosphoryl]-alpha-D-mannosyl-(1-4)-alpha-D-glucosaminyl}-O-acyl-1-phosphatidyl-1D-myo-inositol  (endoplasmic reticulum)
   Genes: YALI0F11649g

5. GPI-anchor assembly, step 8
   dolichyl D-mannosyl phosphate_C26H47O9P(C5H8)n + 6-O-{alpha-D-mannosyl-(1-6)-2-O-[(2-aminoethyl)phosphoryl]-alpha-D-mannosyl-(1-4)-alpha-D-glucosaminyl}-O-acyl-1-phosphatidyl-1D-myo-inositol <=> 6-O-{alpha-D-mannosyl-(1-2)-alpha-D-mannosyl-(1-6)-2-O-[(2-aminoethyl)phosphoryl]-alpha-D-mannosyl-(1-4)-alpha-D-glucosaminyl}-O-acyl-1-phosphatidyl-1D-myo-inositol  (endoplasmic reticulum)
   Genes: YALI0D04202g

6. GPI-anchor assembly, step 9
   phosphatidylethanolamine + 6-O-{alpha-D-mannosyl-(1-2)-alpha-D-mannosyl-(1-6)-2-O-[(2-aminoethyl)phosphoryl]-alpha-D-mannosyl-(1-4)-alpha-D-glucosaminyl}-O-acyl-1-phosphatidyl-1D-myo-inositol <=> 6-[6-(2-aminoethylphosphoryl)-alpha-mannosyl-(1-6)-2-(2-aminoethylphosphoryl)-alpha-mannosyl-(1-6)-alpha-2-(2-aminoethylphosphoryl)mannosyl-(1-4)-alpha-glucosaminyl]-O-acyl-1-phosphatidyl-1D-myo-inositol + diglyceride  (endoplasmic reticulum)
   Genes: YALI0E03960g or YALI0E12089g

7. GPI-anchor assembly, step 6
   6-O-[alpha-D-mannosyl-(1-4)-alpha-D-glucosaminyl]-O-acyl-1-phosphatidyl-1D-myo-inositol + phosphatidylethanolamine <=> 6-O-{2-O-[(2-aminoethyl)phosphoryl]-alpha-D-mannosyl-(1-4)-alpha-D-glucosaminyl}-O-acyl-1-phosphatidyl-1D-myo-inositol  (endoplasmic reticulum)
   Genes: YALI0F20570g

Genes: YALI0C23793g, YALI0E21934g, YALI0A20922g, YALI0E17391g, YALI0F20570g, YALI0F11649g, YALI0D04202g, YALI0E03960g, YALI0E12089g